A KEGG organism pathway
Organism: Achromobacter sp. ES-001 (Prokaryotes > Bacteria > Betaproteobacteria > Achromobacter)
The steps and any description are KEGG's general ones. This genome's genes are matched to them by orthology.

Reaction sequence 1
Step 1: Acetyl-CoA + Oxaloacetate <=> Citrate. Citrate + CoA <=> Acetyl-CoA + H2O + Oxaloacetate (R00351, EC 2.3.3.1, 2.3.3.5). Catalysed by citrate synthase: KYT87_06940, KYT87_26965; 2-methylcitrate synthase: prpC (KYT87_06895).
Step 2: Citrate => Isocitrate. Citrate <=> cis-Aconitate + H2O (R01325, EC 4.2.1.3). Catalysed by aconitate hydratase 2 / 2-methylisocitrate dehydratase: acnB (KYT87_18610); aconitate hydratase A / 2-methylisocitrate dehydratase: acnA (KYT87_18635), acnA (KYT87_23695). Then: Isocitrate <=> cis-Aconitate + H2O (R01900, EC 4.2.1.3). Catalysed by aconitate hydratase 2 / 2-methylisocitrate dehydratase: acnB; aconitate hydratase A / 2-methylisocitrate dehydratase: acnA. Alternatively: Citrate <=> Isocitrate (R01324, EC 4.2.1.3). Catalysed by aconitate hydratase 2 / 2-methylisocitrate dehydratase: acnB; aconitate hydratase A / 2-methylisocitrate dehydratase: acnA.
Step 3: Isocitrate => 2-Oxoglutarate. Isocitrate + NADP+ <=> Oxalosuccinate + NADPH + H+ (R01899, EC 1.1.1.42). Catalysed by isocitrate dehydrogenase: icd (KYT87_05465), KYT87_14950. Then: Oxalosuccinate <=> 2-Oxoglutarate + CO2 (R00268, EC 1.1.1.42). Catalysed by isocitrate dehydrogenase: icd, KYT87_14950. Alternatively: Isocitrate + NADP+ <=> 2-Oxoglutarate + CO2 + NADPH + H+ (R00267, EC 1.1.1.42). Catalysed by isocitrate dehydrogenase: icd, KYT87_14950.
Step 4: 2-Oxoglutarate + Enzyme N6-(lipoyl)lysine => [Dihydrolipoyllysine-residue succinyltransferase] S-succinyldihydrolipoyllysine. 2-Oxoglutarate + Thiamin diphosphate <=> 3-Carboxy-1-hydroxypropyl-ThPP + CO2 (R00621, EC 1.2.4.2). Catalysed by 2-oxoglutarate dehydrogenase E1 component: KYT87_07010. Then: 3-Carboxy-1-hydroxypropyl-ThPP + Enzyme N6-(lipoyl)lysine <=> [Dihydrolipoyllysine-residue succinyltransferase] S-succinyldihydrolipoyllysine + Thiamin diphosphate (R03316, EC 1.2.4.2). Catalysed by 2-oxoglutarate dehydrogenase E1 component: KYT87_07010. Alternatively: 2-Oxoglutarate + Enzyme N6-(lipoyl)lysine <=> [Dihydrolipoyllysine-residue succinyltransferase] S-succinyldihydrolipoyllysine + CO2 (R01700, EC 1.2.4.2). Catalysed by 2-oxoglutarate dehydrogenase E1 component: KYT87_07010.
Step 5: [Dihydrolipoyllysine-residue succinyltransferase] S-succinyldihydrolipoyllysine => Succinyl-CoA + Enzyme N6-(dihydrolipoyl)lysine. Succinyl-CoA + Enzyme N6-(dihydrolipoyl)lysine <=> CoA + [Dihydrolipoyllysine-residue succinyltransferase] S-succinyldihydrolipoyllysine (R02570, EC 2.3.1.61). Catalysed by 2-oxoglutarate dehydrogenase E2 component (dihydrolipoamide succinyltransferase): odhB (KYT87_07015).
Step 6: Enzyme N6-(dihydrolipoyl)lysine => Enzyme N6-(lipoyl)lysine. Enzyme N6-(dihydrolipoyl)lysine + NAD+ <=> Enzyme N6-(lipoyl)lysine + NADH + H+ (R07618, EC 1.8.1.4). Catalysed by dihydrolipoyl dehydrogenase: lpdA (KYT87_07020), lpdA (KYT87_10690), lpdA (KYT87_11050), KYT87_13295, lpdA (KYT87_26810).
Step 7: Succinyl-CoA <=> Succinate. ATP + Succinate + CoA <=> ADP + Orthophosphate + Succinyl-CoA (R00405, EC 6.2.1.5). Catalysed by succinyl-CoA synthetase alpha subunit: sucD (KYT87_08005); succinyl-CoA synthetase beta subunit: sucC (KYT87_08000). Alternatively: Succinyl-CoA + Acetate <=> Acetyl-CoA + Succinate (R10343, EC 2.8.3.18). Catalysed by succinyl-CoA:acetate CoA-transferase: KYT87_20835.
Step 8: Succinate <=> Fumarate. Quinone + Succinate <=> Hydroquinone + Fumarate (R02164, EC 1.3.5.1). Catalysed by succinate dehydrogenase flavoprotein subunit: sdhA (KYT87_06925); succinate dehydrogenase iron-sulfur subunit: KYT87_06930; succinate dehydrogenase cytochrome b subunit: sdhC (KYT87_06915); succinate dehydrogenase membrane anchor subunit: sdhD (KYT87_06920).
Step 9: Fumarate <=> (S)-Malate. (S)-Malate <=> Fumarate + H2O (R01082, EC 4.2.1.2). Catalysed by fumarate hydratase, class I: KYT87_03930; fumarate hydratase, class II: fumC (KYT87_04090).
Step 10: (S)-Malate <=> Oxaloacetate. (S)-Malate + NAD+ <=> Oxaloacetate + NADH + H+ (R00342, EC 1.1.1.37). Catalysed by malate dehydrogenase: KYT87_06905.

Reaction sequence 2
Step 1: Oxaloacetate + Propanoyl-CoA <=> 2-Methylcitrate. 2-Methylcitrate + CoA <=> Propanoyl-CoA + Oxaloacetate + H2O (R00931, EC 2.3.3.5). Catalysed by 2-methylcitrate synthase: prpC.
Step 2: 2-Methylcitrate => 2-Methyl-trans-aconitate. 2-Methylcitrate <=> 2-Methyl-trans-aconitate + H2O (R11263, EC 4.2.1.117). Catalysed by 2-methylcitrate dehydratase (2-methyl-trans-aconitate forming): acnD (KYT87_25825).
Step 3: 2-Methyl-trans-aconitate <=> (Z)-But-2-ene-1,2,3-tricarboxylate (R11264, EC 5.3.3.-). Catalysed by 2-methylaconitate isomerase: prpF (KYT87_25830).
* Alternative to steps 2-3: 2-Methylcitrate => (Z)-But-2-ene-1,2,3-tricarboxylate. 2-Methylcitrate <=> (Z)-But-2-ene-1,2,3-tricarboxylate + H2O (R04424, EC 4.2.1.79). Catalysed by 2-methylcitrate dehydratase: KYT87_06890.
Step 4: (Z)-But-2-ene-1,2,3-tricarboxylate <=> (2S,3R)-3-Hydroxybutane-1,2,3-tricarboxylate. (2S,3R)-3-Hydroxybutane-1,2,3-tricarboxylate <=> (Z)-But-2-ene-1,2,3-tricarboxylate + H2O (R04425, EC 4.2.1.99). Catalysed by aconitate hydratase 2 / 2-methylisocitrate dehydratase: acnB; aconitate hydratase A / 2-methylisocitrate dehydratase: acnA.
Step 5: (2S,3R)-3-Hydroxybutane-1,2,3-tricarboxylate <=> Succinate. (2S,3R)-3-Hydroxybutane-1,2,3-tricarboxylate <=> Pyruvate + Succinate (R00409, EC 4.1.3.30). Catalysed by isocitrate/methylisocitrate lyase: aceA (KYT87_18330); methylisocitrate lyase: prpB (KYT87_06900).
Step 6: Succinate <=> Fumarate. Reaction R02164 (sdhA, KYT87_06930, sdhC, sdhD), as in step 8 of reaction sequence 1.
Step 7: Fumarate <=> (S)-Malate. Reaction R01082 (KYT87_03930, fumC), as in step 9 of reaction sequence 1.
Step 8: (S)-Malate <=> Oxaloacetate. Reaction R00342 (KYT87_06905), as in step 10 of reaction sequence 1.

Reaction sequence 3
Step 1: Glycerone phosphate <=> D-Glyceraldehyde 3-phosphate. D-Glyceraldehyde 3-phosphate <=> Glycerone phosphate (R01015, EC 5.3.1.1). Catalysed by triosephosphate isomerase (TIM): tpiA (KYT87_05815).
Step 2: D-Glyceraldehyde 3-phosphate <=> 3-Phospho-D-glyceroyl phosphate. D-Glyceraldehyde 3-phosphate + Orthophosphate + NAD+ <=> 3-Phospho-D-glyceroyl phosphate + NADH + H+ (R01061, EC 1.2.1.12). Catalysed by glyceraldehyde 3-phosphate dehydrogenase (phosphorylating): gap (KYT87_22875).
Step 3: 3-Phospho-D-glyceroyl phosphate <=> 3-Phospho-D-glycerate. ATP + 3-Phospho-D-glycerate <=> ADP + 3-Phospho-D-glyceroyl phosphate (R01512, EC 2.7.2.3). Catalysed by phosphoglycerate kinase: KYT87_22870.
Step 4: 3-Phospho-D-glycerate <=> 2-Phospho-D-glycerate. 2-Phospho-D-glycerate <=> 3-Phospho-D-glycerate (R01518, EC 5.4.2.11). Catalysed by 2,3-bisphosphoglycerate-dependent phosphoglycerate mutase: gpmA (KYT87_27800); 2,3-bisphosphoglycerate-dependent phosphoglycerate mutase: KYT87_22285.
Step 5: 2-Phospho-D-glycerate <=> Phosphoenolpyruvate. 2-Phospho-D-glycerate <=> Phosphoenolpyruvate + H2O (R00658, EC 4.2.1.11). Catalysed by enolase 1/2/3: eno (KYT87_06835).
Step 6: Phosphoenolpyruvate => Pyruvate. ATP + Pyruvate <=> ADP + Phosphoenolpyruvate (R00200, EC 2.7.1.40). Catalysed by pyruvate kinase: pyk (KYT87_03870).

Reaction sequence 4
Step 1: D-Fructose 6-phosphate + D-Glyceraldehyde 3-phosphate <=> D-Erythrose 4-phosphate + D-Xylulose 5-phosphate (R01067, EC 2.2.1.1). Catalysed by transketolase: KYT87_20935, KYT87_20940, tkt (KYT87_22880).
Step 2: D-Erythrose 4-phosphate + D-Fructose 6-phosphate <=> Sedoheptulose 7-phosphate + D-Glyceraldehyde 3-phosphate. Sedoheptulose 7-phosphate + D-Glyceraldehyde 3-phosphate <=> D-Erythrose 4-phosphate + D-Fructose 6-phosphate (R08575, EC 2.2.1.2). Catalysed by transaldolase: tal (KYT87_22305).
Step 3: Sedoheptulose 7-phosphate + D-Glyceraldehyde 3-phosphate <=> D-Ribose 5-phosphate + D-Xylulose 5-phosphate (R01641, EC 2.2.1.1). Catalysed by transketolase: KYT87_20935, KYT87_20940, tkt.
Step 4: D-Xylulose 5-phosphate <=> D-Ribulose 5-phosphate. D-Ribulose 5-phosphate <=> D-Xylulose 5-phosphate (R01529, EC 5.1.3.1). Catalysed by ribulose-phosphate 3-epimerase: rpe (KYT87_01665).
Step 5: D-Ribulose 5-phosphate <=> D-Ribose 5-phosphate. D-Ribose 5-phosphate <=> D-Ribulose 5-phosphate (R01056, EC 5.3.1.6). Catalysed by ribose 5-phosphate isomerase A: rpiA (KYT87_08615).

Reaction sequence 5
Step 1: Acetyl-CoA + Oxaloacetate <=> Citrate. Reaction R00351 (KYT87_06940, KYT87_26965, prpC), as in step 1 of reaction sequence 1.
Step 2: Citrate => cis-Aconitate. Reaction R01325 (acnB, acnA), as in step 2 of reaction sequence 1.
Step 3: cis-Aconitate => Isocitrate. Reaction R01900 (acnB, acnA), as in step 2 of reaction sequence 1.
Step 4: Isocitrate => Glyoxylate. Isocitrate <=> Succinate + Glyoxylate (R00479, EC 4.1.3.1). Catalysed by isocitrate/methylisocitrate lyase: aceA.
Step 5: Acetyl-CoA + Glyoxylate <=> (S)-Malate. (S)-Malate + CoA <=> Acetyl-CoA + H2O + Glyoxylate (R00472, EC 2.3.3.9). Catalysed by malate synthase: KYT87_28955.
Step 6: (S)-Malate <=> Oxaloacetate. Reaction R00342 (KYT87_06905), as in step 10 of reaction sequence 1.

Reaction sequence 6
Step 1: Glycine + Lipoylprotein <=> [Protein]-S8-aminomethyldihydrolipoyllysine + CO2 (R03425, EC 1.4.4.2). Catalysed by glycine cleavage system P protein (glycine dehydrogenase): gcvP (KYT87_25380).
Step 2: [Protein]-S8-aminomethyldihydrolipoyllysine + Tetrahydrofolate <=> Dihydrolipoylprotein + 5,10-Methylenetetrahydrofolate + Ammonia (R04125, EC 2.1.2.10). Catalysed by glycine cleavage system T protein (aminomethyltransferase): gcvT (KYT87_25390).
Step 3: Dihydrolipoylprotein => Lipoylprotein. Dihydrolipoylprotein + NAD+ <=> Lipoylprotein + NADH + H+ (R03815, EC 1.8.1.4). Catalysed by dihydrolipoyl dehydrogenase: lpdA, KYT87_13295.
Step 4: From the substrate of step 2: Glycine + Tetrahydrofolate => Ammonia + 5,10-Methylenetetrahydrofolate. Glycine + Tetrahydrofolate + NAD+ <=> 5,10-Methylenetetrahydrofolate + Ammonia + CO2 + NADH + H+ (R01221, EC 1.4.1.27). Catalysed by glycine cleavage system P protein (glycine dehydrogenase): gcvP; dihydrolipoyl dehydrogenase: lpdA, KYT87_13295; glycine cleavage system T protein (aminomethyltransferase): gcvT; glycine cleavage system H protein: gcvH (KYT87_25385).

Reaction sequence 7
Step 1: 3-Phospho-D-glycerate => 3-Phosphonooxypyruvate. 3-Phospho-D-glycerate + NAD+ <=> 3-Phosphonooxypyruvate + NADH + H+ (R01513, EC 1.1.1.95). Catalysed by D-3-phosphoglycerate dehydrogenase / 2-oxoglutarate reductase: serA (KYT87_02100), KYT87_15220, KYT87_24505.
Step 2: 3-Phosphonooxypyruvate => O-Phospho-L-serine. O-Phospho-L-serine + 2-Oxoglutarate <=> 3-Phosphonooxypyruvate + L-Glutamate (R04173, EC 2.6.1.52). Catalysed by phosphoserine aminotransferase: serC (KYT87_07310).
Step 3: O-Phospho-L-serine => L-Serine. O-Phospho-L-serine + H2O <=> L-Serine + Orthophosphate (R00582, EC 3.1.3.3). Catalysed by phosphoserine phosphatase: serB (KYT87_06210), serB (KYT87_13350).

Reaction sequence 8
Step 1: Acetyl-CoA <=> Acetyl phosphate. Acetyl-CoA + Orthophosphate <=> CoA + Acetyl phosphate (R00230, EC 2.3.1.8). Catalysed by phosphate acetyltransferase: KYT87_11845, KYT87_22845.
Step 2: Acetyl phosphate <=> Acetate. ATP + Acetate <=> ADP + Acetyl phosphate (R00315, EC 2.7.2.1). Catalysed by acetate kinase: KYT87_22850.

Reaction sequence 9 (genes listed for only part of it)
Step 1: CO2 + D-Ribulose 1,5-bisphosphate => 3-Phospho-D-glycerate. Reaction R00024. No gene is listed for this step.
Step 2: 3-Phospho-D-glycerate <=> 3-Phospho-D-glyceroyl phosphate. Reaction R01512 (KYT87_22870), as in step 3 of reaction sequence 3.
Step 3: 3-Phospho-D-glyceroyl phosphate <=> D-Glyceraldehyde 3-phosphate. Reaction R01061 (gap), as in step 2 of reaction sequence 3.
Step 4: D-Glyceraldehyde 3-phosphate <=> Glycerone phosphate. Reaction R01015 (tpiA), as in step 1 of reaction sequence 3.
Step 5: D-Glyceraldehyde 3-phosphate + Glycerone phosphate <=> D-Fructose 1,6-bisphosphate. D-Fructose 1,6-bisphosphate <=> Glycerone phosphate + D-Glyceraldehyde 3-phosphate (R01068, EC 4.1.2.13). Catalysed by fructose-bisphosphate aldolase, class II: fba (KYT87_22650).
Step 6: D-Fructose 1,6-bisphosphate => D-Fructose 6-phosphate. D-Fructose 1,6-bisphosphate + H2O <=> D-Fructose 6-phosphate + Orthophosphate (R00762, EC 3.1.3.11). Catalysed by fructose-1,6-bisphosphatase I: KYT87_08135.
Step 7: D-Fructose 6-phosphate + D-Glyceraldehyde 3-phosphate <=> D-Erythrose 4-phosphate + D-Xylulose 5-phosphate. Reaction R01067 (KYT87_20935, KYT87_20940, tkt), as in step 1 of reaction sequence 4.
Step 8: D-Erythrose 4-phosphate + Glycerone phosphate => Sedoheptulose 1,7-bisphosphate. Sedoheptulose 1,7-bisphosphate <=> Glycerone phosphate + D-Erythrose 4-phosphate (R01829, EC 4.1.2.13). Catalysed by fructose-bisphosphate aldolase, class II: fba.
Step 9: From the product of step 7: D-Erythrose 4-phosphate + D-Fructose 6-phosphate <=> Sedoheptulose 7-phosphate + D-Glyceraldehyde 3-phosphate. Reaction R08575 (tal), as in step 2 of reaction sequence 4.
Step 10: From the product of step 8: Sedoheptulose 1,7-bisphosphate => Sedoheptulose 7-phosphate. Reaction R01845. No gene is listed for this step.
Step 11: Sedoheptulose 7-phosphate + D-Glyceraldehyde 3-phosphate <=> D-Ribose 5-phosphate + D-Xylulose 5-phosphate. Reaction R01641 (KYT87_20935, KYT87_20940, tkt), as in step 3 of reaction sequence 4.
Step 12: D-Ribose 5-phosphate <=> D-Ribulose 5-phosphate. Reaction R01056 (rpiA), as in step 5 of reaction sequence 4.
Step 13: From the product of step 11: D-Xylulose 5-phosphate <=> D-Ribulose 5-phosphate. Reaction R01529 (rpe), as in step 4 of reaction sequence 4.
Step 14: D-Ribulose 5-phosphate => D-Ribulose 1,5-bisphosphate. Reaction R01523. No gene is listed for this step.

Reaction sequence 10 (genes listed for only part of it)
Step 1: beta-D-Glucose 6-phosphate => D-Glucono-1,5-lactone 6-phosphate. Reaction R02736 or R10907. No gene is listed for this step.
Step 2: D-Glucono-1,5-lactone 6-phosphate => 6-Phospho-D-gluconate. D-Glucono-1,5-lactone 6-phosphate + H2O <=> 6-Phospho-D-gluconate (R02035, EC 3.1.1.31). Catalysed by 6-phosphogluconolactonase: KYT87_18150, KYT87_23705.
Step 3: 6-Phospho-D-gluconate => D-Ribulose 5-phosphate. Reaction R01528 or R10221. No gene is listed for this step.
Step 4: D-Ribulose 5-phosphate <=> D-Xylulose 5-phosphate. Reaction R01529 (rpe), as in step 4 of reaction sequence 4.
Step 5: From the product of step 3: D-Ribulose 5-phosphate <=> D-Ribose 5-phosphate. Reaction R01056 (rpiA), as in step 5 of reaction sequence 4.
Step 6: D-Ribose 5-phosphate + D-Xylulose 5-phosphate <=> Sedoheptulose 7-phosphate + D-Glyceraldehyde 3-phosphate. Reaction R01641 (KYT87_20935, KYT87_20940, tkt), as in step 3 of reaction sequence 4.
Step 7: Sedoheptulose 7-phosphate + D-Glyceraldehyde 3-phosphate <=> D-Erythrose 4-phosphate + D-Fructose 6-phosphate. Reaction R08575 (tal), as in step 2 of reaction sequence 4.
Step 8: D-Erythrose 4-phosphate + D-Xylulose 5-phosphate <=> D-Fructose 6-phosphate + D-Glyceraldehyde 3-phosphate. Reaction R01067 (KYT87_20935, KYT87_20940, tkt), as in step 1 of reaction sequence 4.
Step 9: D-Fructose 6-phosphate <=> alpha-D-Glucose 6-phosphate. alpha-D-Glucose 6-phosphate <=> D-Fructose 6-phosphate (R13199, EC 5.3.1.9). Catalysed by glucose-6-phosphate isomerase: pgi (KYT87_18835), pgi (KYT87_25250), pgi (KYT87_28845).
Step 10: alpha-D-Glucose 6-phosphate <=> beta-D-Glucose 6-phosphate (R02739, EC 5.3.1.9). Catalysed by glucose-6-phosphate isomerase: pgi.

Reaction sequence 11 (genes listed for only part of it)
Step 1: D-Ribulose 1,5-bisphosphate => 2-Phosphoglycolate + 3-Phospho-D-glycerate. Reaction R03140. No gene is listed for this step.
Step 2: 2-Phosphoglycolate => Glycolate. Reaction R01334. No gene is listed for this step.
Step 3: Glycolate + Oxygen => Glyoxylate + Hydrogen peroxide. Reaction R00475. No gene is listed for this step.
Step 4: Hydrogen peroxide => Oxygen. 2 Hydrogen peroxide <=> Oxygen + 2 H2O (R00009, EC 1.11.1.6). Catalysed by catalase: KYT87_15570, KYT87_29655.
Step 5: From the product of step 3: Glyoxylate + L-Glutamate => 2-Oxoglutarate + Glycine. Glycine + 2-Oxoglutarate <=> Glyoxylate + L-Glutamate (R00372, EC 2.6.1.44). Catalysed by alanine-glyoxylate transaminase / serine-glyoxylate transaminase / serine-pyruvate transaminase: KYT87_12705.
* Alternative to step 5: Glyoxylate => Glycine. L-Alanine + Glyoxylate <=> Pyruvate + Glycine (R00369, EC 2.6.1.44). Catalysed by alanine-glyoxylate transaminase / serine-glyoxylate transaminase / serine-pyruvate transaminase: KYT87_12705.
Step 6: Glycine => L-Serine. 5,10-Methylenetetrahydrofolate + Glycine + H2O <=> Tetrahydrofolate + L-Serine (R00945, EC 2.1.2.1). Catalysed by glycine hydroxymethyltransferase: KYT87_02860, KYT87_05160.
Step 7: L-Serine + Glyoxylate <=> Hydroxypyruvate + Glycine (R00588, EC 2.6.1.45). Catalysed by alanine-glyoxylate transaminase / serine-glyoxylate transaminase / serine-pyruvate transaminase: KYT87_12705.
Step 8: Hydroxypyruvate => D-Glycerate. Reaction R01388 or R01392. No gene is listed for this step.
Step 9: D-Glycerate => 3-Phospho-D-glycerate. Reaction R01514. No gene is listed for this step.
Step 10: From the product of step 7: Glycine => Ammonia. Reaction R01221 (gcvP, lpdA, KYT87_13295, gcvT, gcvH), as in step 4 of reaction sequence 6.

Reaction sequence 12 (genes listed for only part of it)
Step 1: D-Gluconic acid => 2-Dehydro-3-deoxy-D-gluconate. Reaction R01538. No gene is listed for this step.
Step 2: 2-Dehydro-3-deoxy-D-gluconate => 2-Dehydro-3-deoxy-6-phospho-D-gluconate. ATP + 2-Dehydro-3-deoxy-D-gluconate <=> ADP + 2-Dehydro-3-deoxy-6-phospho-D-gluconate (R01541, EC 2.7.1.45). Catalysed by 2-dehydro-3-deoxygluconokinase: KYT87_04235.
Step 3: 2-Dehydro-3-deoxy-6-phospho-D-gluconate <=> D-Glyceraldehyde 3-phosphate + Pyruvate (R05605, EC 4.1.2.14). Catalysed by 2-dehydro-3-deoxyphosphogluconate aldolase / (4S)-4-hydroxy-2-oxoglutarate aldolase: KYT87_04230.
Step 4: D-Glyceraldehyde 3-phosphate <=> 3-Phospho-D-glyceroyl phosphate. Reaction R01061 (gap), as in step 2 of reaction sequence 3.
Step 5: 3-Phospho-D-glyceroyl phosphate <=> 3-Phospho-D-glycerate. Reaction R01512 (KYT87_22870), as in step 3 of reaction sequence 3.

Reaction sequence 13 (genes listed for only part of it)
Step 1: Phosphoenolpyruvate => Oxaloacetate. Orthophosphate + Oxaloacetate <=> H2O + Phosphoenolpyruvate + CO2 (R00345, EC 4.1.1.31). Catalysed by phosphoenolpyruvate carboxylase: ppc (KYT87_26845).
Step 2: Oxaloacetate <=> (S)-Malate. Reaction R00343. No gene is listed for this step.
Step 3: (S)-Malate <=> Pyruvate + CO2. (S)-Malate + NADP+ <=> Pyruvate + CO2 + NADPH + H+ (R00216, EC 1.1.1.40). Catalysed by malate dehydrogenase (oxaloacetate-decarboxylating)(NADP+): KYT87_06955, KYT87_22900, KYT87_23565.
Step 4: Pyruvate => Phosphoenolpyruvate. Reaction R00206. No gene is listed for this step.

Further reactions
* Acetyl-CoA => Malonyl-CoA. ATP + Acetyl-CoA + HCO3- <=> ADP + Orthophosphate + Malonyl-CoA (R00742, EC 6.4.1.2). Catalysed by acetyl-CoA carboxylase, biotin carboxylase subunit: accC (KYT87_02650), KYT87_16545; acetyl-CoA carboxylase carboxyl transferase subunit alpha: KYT87_19160; acetyl-CoA carboxylase carboxyl transferase subunit beta: accD (KYT87_06455); acetyl-CoA carboxylase biotin carboxyl carrier protein: accB (KYT87_02645), KYT87_16540; acetyl-CoA/propionyl-CoA/long-chain acyl-CoA carboxylase, biotin carboxylase, biotin carboxyl carrier protein: KYT87_14455.
* 3-Hydroxypropionyl-CoA => Propenoyl-CoA. 3-Hydroxypropionyl-CoA <=> Propenoyl-CoA + H2O (R03045, EC 4.2.1.116, 4.2.1.17). Catalysed by 3-hydroxyacyl-CoA dehydrogenase / enoyl-CoA hydratase / 3-hydroxybutyryl-CoA epimerase: KYT87_18950; 3-hydroxypropionyl-coenzyme A dehydratase: KYT87_15855.
* Propanoyl-CoA => (S)-Methylmalonyl-CoA. ATP + Propanoyl-CoA + HCO3- <=> ADP + Orthophosphate + (S)-Methylmalonyl-CoA (R01859, EC 6.4.1.3). Catalysed by acetyl-CoA/propionyl-CoA/long-chain acyl-CoA carboxylase, biotin carboxylase, biotin carboxyl carrier protein: KYT87_14455.
* 2-Methylfumaryl-CoA <=> 3-Methylfumaryl-CoA (R09283, EC 5.4.1.3). Catalysed by 2-methylfumaryl-CoA isomerase: KYT87_15845.
* Crotonoyl-CoA <=> (S)-3-Hydroxybutanoyl-CoA. (S)-3-Hydroxybutanoyl-CoA <=> Crotonoyl-CoA + H2O (R03026, EC 4.2.1.17). Catalysed by 3-hydroxyacyl-CoA dehydrogenase / enoyl-CoA hydratase / 3-hydroxybutyryl-CoA epimerase: KYT87_18950.
* (S)-3-Hydroxybutanoyl-CoA <=> Acetoacetyl-CoA. (S)-3-Hydroxybutanoyl-CoA + NAD+ <=> Acetoacetyl-CoA + NADH + H+ (R01975, EC 1.1.1.35). Catalysed by 3-hydroxyacyl-CoA dehydrogenase / enoyl-CoA hydratase / 3-hydroxybutyryl-CoA epimerase: KYT87_18950; 3-hydroxyacyl-CoA dehydrogenase: KYT87_12435, KYT87_16535, KYT87_18960, KYT87_20125.
* Acetoacetyl-CoA <=> Acetyl-CoA. 2 Acetyl-CoA <=> CoA + Acetoacetyl-CoA (R00238, EC 2.3.1.9). Catalysed by acetyl-CoA C-acetyltransferase: KYT87_00515, KYT87_15850, KYT87_18555, KYT87_18945.
* Pyruvate => Phosphoenolpyruvate. ATP + Pyruvate + H2O <=> AMP + Phosphoenolpyruvate + Orthophosphate (R00199, EC 2.7.9.2). Catalysed by pyruvate, water dikinase: ppsA (KYT87_11605).
* Acetoacetyl-CoA <=> (R)-3-Hydroxybutanoyl-CoA. (R)-3-Hydroxybutanoyl-CoA + NADP+ <=> Acetoacetyl-CoA + NADPH + H+ (R01977, EC 1.1.1.36). Catalysed by acetoacetyl-CoA reductase: KYT87_05955, phbB (KYT87_07145), phbB (KYT87_25510).
* Acetate => Acetyl-CoA. ATP + Acetate + CoA <=> AMP + Diphosphate + Acetyl-CoA (R00235, EC 6.2.1.1). Catalysed by acetyl-CoA synthetase: acs (KYT87_06690), KYT87_10390, acs (KYT87_22405), KYT87_25845.
* 10-Formyltetrahydrofolate => 5,10-Methenyltetrahydrofolate. 5,10-Methenyltetrahydrofolate + H2O <=> 10-Formyltetrahydrofolate + H+ (R01655, EC 3.5.4.9). Catalysed by methylenetetrahydrofolate dehydrogenase (NADP+) / methenyltetrahydrofolate cyclohydrolase: folD (KYT87_11025).
* 5,10-Methenyltetrahydrofolate => 5,10-Methylenetetrahydrofolate. 5,10-Methylenetetrahydrofolate + NADP+ <=> 5,10-Methenyltetrahydrofolate + NADPH (R01220, EC 1.5.1.5). Catalysed by methylenetetrahydrofolate dehydrogenase (NADP+) / methenyltetrahydrofolate cyclohydrolase: folD.
* 5,10-Methylenetetrahydrofolate => 5-Methyltetrahydrofolate. 5-Methyltetrahydrofolate + NAD+ <=> 5,10-Methylenetetrahydrofolate + NADH + H+ (R07168, EC 1.5.1.54). Catalysed by methylenetetrahydrofolate reductase (NADH): metF (KYT87_28440).
* Propanoyl-CoA => Propenoyl-CoA. Electron-transferring flavoprotein + Propanoyl-CoA <=> Reduced electron-transferring flavoprotein + Propenoyl-CoA (R04432, EC 1.3.8.1). Catalysed by butyryl-CoA dehydrogenase: KYT87_13045.
* 3-Oxopropanoate => Acetyl-CoA. 3-Oxopropanoate + CoA + NAD+ <=> Acetyl-CoA + CO2 + NADH + H+ (R00705, EC 1.2.1.18, 1.2.1.27). Catalysed by malonate-semialdehyde dehydrogenase (acetylating) / methylmalonate-semialdehyde dehydrogenase: KYT87_06655, KYT87_25335.
* 3-Oxopropanoate => Acetyl-CoA. 3-Oxopropanoate + CoA + NADP+ <=> Acetyl-CoA + CO2 + NADPH + H+ (R00706, EC 1.2.1.18). Catalysed by malonate-semialdehyde dehydrogenase (acetylating) / methylmalonate-semialdehyde dehydrogenase: KYT87_06655, KYT87_25335.
* L-Serine => O-Acetyl-L-serine. L-Serine + Acetyl-CoA <=> O-Acetyl-L-serine + CoA (R00586, EC 2.3.1.30). Catalysed by serine O-acetyltransferase: KYT87_18825.
* D-Ribose 5-phosphate <=> 5-Phospho-alpha-D-ribose 1-diphosphate. ATP + D-Ribose 5-phosphate <=> AMP + 5-Phospho-alpha-D-ribose 1-diphosphate (R01049, EC 2.7.6.1). Catalysed by ribose-phosphate pyrophosphokinase: KYT87_23875, KYT87_25105.
* 2-Oxoglutarate <=> L-Glutamate. L-Glutamate + NADP+ + H2O <=> 2-Oxoglutarate + Ammonia + NADPH + H+ (R00248, EC 1.4.1.3). Catalysed by glutamate dehydrogenase (NAD(P)+): KYT87_11730.
* Pyruvate => Acetyl-CoA. Pyruvate + CoA + NAD+ <=> Acetyl-CoA + CO2 + NADH + H+ (R00209, EC 1.2.1.104). Catalysed by pyruvate dehydrogenase E1 component: mdeB (KYT87_06960), aceE (KYT87_10320), aceE (KYT87_11040); dihydrolipoyl dehydrogenase: lpdA, KYT87_13295; pyruvate dehydrogenase E2 component (dihydrolipoyllysine-residue acetyltransferase): aceF (KYT87_11045), KYT87_26805.
* Crotonoyl-CoA => Butanoyl-CoA. Butanoyl-CoA + NAD+ <=> Crotonoyl-CoA + NADH + H+ (R01171, EC 1.3.1.44). Catalysed by enoyl-[acyl-carrier protein] reductase / trans-2-enoyl-CoA reductase (NAD+): KYT87_13360.
* Butanoyl-CoA => Crotonoyl-CoA. Butanoyl-CoA + FAD <=> FADH2 + Crotonoyl-CoA (R01175, EC 1.3.8.1). Catalysed by butyryl-CoA dehydrogenase: KYT87_13045.
* (S)-3-Hydroxybutanoyl-CoA <=> Acetoacetyl-CoA. (S)-3-Hydroxybutanoyl-CoA + NADP+ <=> Acetoacetyl-CoA + NADPH + H+ (R01976, EC 1.1.1.157). Catalysed by 3-hydroxybutyryl-CoA dehydrogenase: KYT87_01940, KYT87_10585, KYT87_18130, KYT87_26850.
* 2-Oxoglutarate => Succinyl-CoA. 2-Oxoglutarate + CoA + NAD+ <=> Succinyl-CoA + CO2 + NADH + H+ (R08549, EC 1.2.1.105). Catalysed by 2-oxoglutarate dehydrogenase E1 component: KYT87_07010; dihydrolipoyl dehydrogenase: lpdA, KYT87_13295; 2-oxoglutarate dehydrogenase E2 component (dihydrolipoamide succinyltransferase): odhB.
* alpha-D-Glucose 6-phosphate <=> beta-D-Fructose 6-phosphate (R02740, EC 5.3.1.9). Catalysed by glucose-6-phosphate isomerase: pgi.
* L-Serine => Ammonia + Pyruvate. L-Serine <=> Pyruvate + Ammonia (R00220, EC 4.3.1.17, 4.3.1.19). Catalysed by L-serine dehydratase: KYT87_07715; threonine dehydratase: KYT87_05760, ilvA (KYT87_14945), ilvA (KYT87_28000).
* Formate => CO2. Formate + NAD+ <=> H+ + CO2 + NADH (R00519, EC 1.17.1.9). Catalysed by formate dehydrogenase major subunit: fdnG (KYT87_01565), fdhF (KYT87_23150); formate dehydrogenase iron-sulfur subunit: fdxH (KYT87_01570), KYT87_23145; formate dehydrogenase subunit delta: KYT87_23160; formate dehydrogenase subunit gamma: KYT87_01575, KYT87_23140.
* Formaldehyde => Formate. S-Formylglutathione + H2O <=> Formate + Glutathione (R00527, EC 3.1.2.12). Catalysed by S-formylglutathione hydrolase: fghA (KYT87_00995).
* Formaldehyde => Formate. Formaldehyde + NAD+ + H2O <=> Formate + NADH + H+ (R00604, EC 1.2.1.46). Catalysed by glutathione-independent formaldehyde dehydrogenase: fdhA (KYT87_05210).
* Formaldehyde => Formate. S-(Hydroxymethyl)glutathione + NAD+ <=> S-Formylglutathione + NADH + H+ (R06983, EC 1.1.1.284). Catalysed by S-(hydroxymethyl)glutathione dehydrogenase / alcohol dehydrogenase: KYT87_01380.
* Formamide => Formate + Ammonia. Formamide + H2O <=> Formate + Ammonia (R00524, EC 3.5.1.49). Catalysed by formamidase: KYT87_17890.
* Links beta-D-Glucose and D-Glucono-1,5-lactone. beta-D-Glucose + NAD+ <=> D-Glucono-1,5-lactone + NADH + H+ (R01520, EC 1.1.1.47). Catalysed by glucose 1-dehydrogenase: KYT87_24185.
* D-Glucono-1,5-lactone => D-Gluconic acid. D-Glucono-1,5-lactone + H2O <=> D-Gluconic acid (R01519, EC 3.1.1.17). Catalysed by gluconolactonase: KYT87_14830, KYT87_15625.
* Links beta-D-Glucose and D-Glucono-1,5-lactone. beta-D-Glucose + NADP+ <=> D-Glucono-1,5-lactone + NADPH + H+ (R01521, EC 1.1.1.47). Catalysed by glucose 1-dehydrogenase: KYT87_24185.

The pathway described above: Carbon metabolism - Achromobacter sp. ES-001
KEGG pathway acha01200
Class: Pathway map

Modules complete in this genome
* Serine biosynthesis, glycerate-3P => serine (M00020)
* Citrate cycle, first carbon oxidation, oxaloacetate => 2-oxoglutarate (M00010)
* Citrate cycle, second carbon oxidation, 2-oxoglutarate => oxaloacetate (M00011)
* Glyoxylate cycle (M00012)
* Glycolysis, core module involving three-carbon compounds (M00002)
* PRPP biosynthesis, ribose-5P => PRPP (M00005)
* Pentose phosphate pathway, non-oxidative phase, fructose-6P => ribose-5P (M00007)
* Citrate cycle (TCA cycle, Krebs cycle) (M00009)
* Glycine cleavage system (M00621)
* Phosphate acetyltransferase-acetate kinase pathway, acetyl-CoA => acetate (M00579)
* CAM (Crassulacean acid metabolism), dark (M00168)
* Pyruvate oxidation, pyruvate => acetyl-CoA (M00307)
* Methylcitrate cycle (M00982)
